One subsystem of SRR9274634.asm1 (Gibbons-Lab/2021_microbiome_course_data), a genome-scale metabolic model of an organism or community that the file does not name: 4 reactions and 2 genes.
The model file names no subsystems; reactions are grouped by the subsystem or pathway that their identifiers have in BiGG, VMH, KEGG or MetaCyc, so a group may be only a fragment of its pathway.

reaction | equation | compartment | EC | gene rule | PMID
GDP mannose 6 dehydrogenase | GDP-D-mannose + H2O + 2 NAD+ => GDP D mannuronate + 3 H+ + 2 NADH | cytosol | - | k141_119_69 | -
Prealginate biosynthesis from KT2440 | 5 GDP D mannuronate [cytosol] + H2O [cytosol] => 5 GDP [cytosol] + 5 H+ [periplasm] + Prealginate KT2440 beta 1 4 linked copolymers of beta D mannuronic acid 5 units [periplasm] | several | - | - | -
O Acetylation of Alginate  5 units   acetyl coa dependent | 5 Acetyl-CoA [cytosol] + Prealginate KT2440 beta 1 4 linked copolymers of beta D mannuronic acid 5 units [periplasm] => Alginate 5 units of D mannuronate completelly acetylated [periplasm] + 5 CoA [cytosol] | several | - | k141_85_43 | -
Alginate secretion  AlgE dependent | Alginate 5 units of D mannuronate completelly acetylated [periplasm] => Alginate 5 units of D mannuronate completelly acetylated [extracellular space] | several | - | - | -

Subsystem: Alginate biosynthesis